Valine, leucine and isoleucine degradation - Streptomyces sp. HP-A2021
KEGG pathway sthp00280
Organism: Streptomyces sp. HP-A2021 (Prokaryotes > Bacteria > Actinomycetota > Streptomyces)
Genes are placed on KEGG's reference pathway by orthology. The organism may not use every step.
Only part of this genome's gene assignments is listed here.
Class: Metabolism > Amino acid metabolism

Reactions:
  Enzyme N6-(dihydrolipoyl)lysine => Enzyme N6-(lipoyl)lysine. Enzyme N6-(dihydrolipoyl)lysine + NAD+ <=> Enzyme N6-(lipoyl)lysine + NADH + H+ (R07618, EC 1.8.1.4). Catalysed by dihydrolipoyl dehydrogenase: lpdA (MQE23_02580), lpdA (MQE23_10730), lpdA (MQE23_32120).
  (S)-3-Hydroxy-3-methylglutaryl-CoA => Acetoacetate. (S)-3-Hydroxy-3-methylglutaryl-CoA <=> Acetyl-CoA + Acetoacetate (R01360, EC 4.1.3.4). Catalysed by hydroxymethylglutaryl-CoA lyase: MQE23_28410.
  (R)-Methylmalonyl-CoA <=> Succinyl-CoA (R00833, EC 5.4.99.2). Catalysed by methylmalonyl-CoA mutase, N-terminal domain: MQE23_17000.
  2-Methylacetoacetyl-CoA => Propanoyl-CoA + Acetyl-CoA. Propanoyl-CoA + Acetyl-CoA <=> CoA + 2-Methylacetoacetyl-CoA (R00927, EC 2.3.1.16). Catalysed by acetyl-CoA acyltransferase: MQE23_32980.
  Acetyl-CoA <=> Acetoacetyl-CoA. 2 Acetyl-CoA <=> CoA + Acetoacetyl-CoA (R00238, EC 2.3.1.16). Catalysed by acetyl-CoA acyltransferase: MQE23_32980.
  (S)-Methylmalonate semialdehyde => Methylmalonate. (S)-Methylmalonate semialdehyde + NAD+ + H2O <=> Methylmalonate + NADH + H+ (R03869, EC 1.2.1.3). Catalysed by aldehyde dehydrogenase (NAD+): MQE23_31275, MQE23_34975.
  2-Methyl-3-oxopropanoate => Propanoyl-CoA. 2-Methyl-3-oxopropanoate + CoA + NAD+ <=> Propanoyl-CoA + CO2 + NADH + H+ (R00922, EC 1.2.1.27). Catalysed by malonate-semialdehyde dehydrogenase (acetylating) / methylmalonate-semialdehyde dehydrogenase: mmsA (MQE23_28710).
  L-3-Aminoisobutanoate <=> (S)-Methylmalonate semialdehyde. L-3-Aminoisobutanoate + 2-Oxoglutarate <=> (S)-Methylmalonate semialdehyde + L-Glutamate (R04188, EC 2.6.1.22). Catalysed by 4-aminobutyrate aminotransferase / (S)-3-amino-2-methylpropionate transaminase / 5-aminovalerate transaminase: gabT (MQE23_12940).
